AGORA2 Escherichia coli KTE99: Tetrahydrobiopterin metabolism
Organism: Escherichia coli KTE99
3 reactions and 2 genes.

1. 6, 7-Dihydropteridine Reductase, EC 1.5.1.34
   6,7-dihydrobiopterin + H+ + NADH -> NAD+ + 5,6,7,8-tetrahydrobiopterin  (cytosol)
   Genes: WI3_RS20195

2. GTP Cyclohydrolase I, EC 3.5.4.16
   GTP + H2O -> 7,8-dihydroneopterin 3-triphosphate(4-) + Formate + H+  (cytosol)
   Genes: 1169371.3.2285_1.peg

3. NADPH:6, 7-Dihydropteridine Oxidoreductase Ec:1.5.1.34
   6,7-dihydrobiopterin + H+ + NADPH -> NADP+ + 5,6,7,8-tetrahydrobiopterin  (cytosol)
   Genes: WI3_RS20195